A KEGG organism pathway
Organism: Clostridium botulinum E3 (Prokaryotes > Bacteria > Clostridia > Clostridium)
The steps and any description are KEGG's general ones. This genome's genes are matched to them by orthology.

Reaction sequence 1:
(1) Pyruvate => (S)-2-Acetolactate. (S)-2-Acetolactate + CO2 <=> 2 Pyruvate (R00226, EC 2.2.1.6). Catalysed by acetolactate synthase I/II/III large subunit: ilvB (CLH_0307), ilvB (CLH_0692), CLH_3025; acetolactate synthase I/III small subunit: ilvN (CLH_0302), ilvN (CLH_0691).
(2) (S)-2-Acetolactate <=> 3-Hydroxy-3-methyl-2-oxobutanoic acid (R05071, EC 1.1.1.86). Catalysed by ketol-acid reductoisomerase: ilvC (CLH_0308).
(3) 3-Hydroxy-3-methyl-2-oxobutanoic acid => (R)-2,3-Dihydroxy-3-methylbutanoate. (R)-2,3-Dihydroxy-3-methylbutanoate + NADP+ <=> 3-Hydroxy-3-methyl-2-oxobutanoic acid + NADPH + H+ (R04440, EC 1.1.1.86). Catalysed by ketol-acid reductoisomerase: ilvC.
Alternative to steps 2-3: (S)-2-Acetolactate => (R)-2,3-Dihydroxy-3-methylbutanoate. (R)-2,3-Dihydroxy-3-methylbutanoate + NADP+ <=> (S)-2-Acetolactate + NADPH + H+ (R04439, EC 1.1.1.86). Catalysed by ketol-acid reductoisomerase: ilvC.
(4) (R)-2,3-Dihydroxy-3-methylbutanoate => 3-Methyl-2-oxobutanoic acid. (R)-2,3-Dihydroxy-3-methylbutanoate <=> 3-Methyl-2-oxobutanoic acid + H2O (R04441, EC 4.2.1.9). Catalysed by dihydroxy-acid dehydratase: ilvD (CLH_0306).
(5) 3-Methyl-2-oxobutanoic acid <=> L-Valine. L-Valine + 2-Oxoglutarate <=> 3-Methyl-2-oxobutanoic acid + L-Glutamate (R01214, EC 2.6.1.42). Catalysed by branched-chain amino acid aminotransferase: CLH_0760, ilvE (CLH_1022).
(6) New starting compound: 2-Oxobutanoate => (S)-2-Aceto-2-hydroxybutanoate. Pyruvate + 2-Oxobutanoate <=> (S)-2-Aceto-2-hydroxybutanoate + CO2 (R08648, EC 2.2.1.6). Catalysed by acetolactate synthase I/II/III large subunit: ilvB, CLH_3025; acetolactate synthase I/III small subunit: ilvN.
(7) (S)-2-Aceto-2-hydroxybutanoate <=> (R)-3-Hydroxy-3-methyl-2-oxopentanoate (R05069, EC 1.1.1.86). Catalysed by ketol-acid reductoisomerase: ilvC.
(8) (R)-3-Hydroxy-3-methyl-2-oxopentanoate => (R)-2,3-Dihydroxy-3-methylpentanoate. (R)-2,3-Dihydroxy-3-methylpentanoate + NADP+ <=> (R)-3-Hydroxy-3-methyl-2-oxopentanoate + NADPH + H+ (R05068, EC 1.1.1.86). Catalysed by ketol-acid reductoisomerase: ilvC.
(9) (R)-2,3-Dihydroxy-3-methylpentanoate => (S)-3-Methyl-2-oxopentanoic acid. (R)-2,3-Dihydroxy-3-methylpentanoate <=> (S)-3-Methyl-2-oxopentanoic acid + H2O (R05070, EC 4.2.1.9). Catalysed by dihydroxy-acid dehydratase: ilvD.
(10) (S)-3-Methyl-2-oxopentanoic acid <=> L-Isoleucine. L-Isoleucine + 2-Oxoglutarate <=> (S)-3-Methyl-2-oxopentanoic acid + L-Glutamate (R02199, EC 2.6.1.42). Catalysed by branched-chain amino acid aminotransferase: CLH_0760, ilvE.

Reaction sequence 2:
(1) L-Glutamate => N-Acetyl-L-glutamate. Acetyl-CoA + L-Glutamate <=> CoA + N-Acetyl-L-glutamate (R00259, EC 2.3.1.1). Catalysed by glutamate N-acetyltransferase / amino-acid N-acetyltransferase: argJ (CLH_2868).
(2) N-Acetyl-L-glutamate => N-Acetyl-L-glutamate 5-phosphate. ATP + N-Acetyl-L-glutamate <=> ADP + N-Acetyl-L-glutamate 5-phosphate (R02649, EC 2.7.2.8). Catalysed by acetylglutamate kinase: argB (CLH_2869).
(3) N-Acetyl-L-glutamate 5-phosphate => N-Acetyl-L-glutamate 5-semialdehyde. N-Acetyl-L-glutamate 5-semialdehyde + Orthophosphate + NADP+ <=> N-Acetyl-L-glutamate 5-phosphate + NADPH + H+ (R03443, EC 1.2.1.38). Catalysed by N-acetyl-gamma-glutamyl-phosphate reductase: argC (CLH_2867).
(4) N-Acetyl-L-glutamate 5-semialdehyde => N-Acetylornithine. N-Acetylornithine + 2-Oxoglutarate <=> N-Acetyl-L-glutamate 5-semialdehyde + L-Glutamate (R02283, EC 2.6.1.11). Catalysed by acetylornithine/N-succinyldiaminopimelate aminotransferase: CLH_2870.
(5) N-Acetylornithine => L-Ornithine. N-Acetylornithine + L-Glutamate <=> L-Ornithine + N-Acetyl-L-glutamate (R02282, EC 2.3.1.35). Catalysed by glutamate N-acetyltransferase / amino-acid N-acetyltransferase: argJ.

Reaction sequence 3:
(1) 3-Methyl-2-oxobutanoic acid + Acetyl-CoA => alpha-Isopropylmalate. alpha-Isopropylmalate + CoA <=> Acetyl-CoA + 3-Methyl-2-oxobutanoic acid + H2O (R01213, EC 2.3.3.13). Catalysed by 2-isopropylmalate synthase: leuA (CLH_1270).
(2) alpha-Isopropylmalate => (2R,3S)-3-Isopropylmalate. alpha-Isopropylmalate <=> 2-Isopropylmaleate + H2O (R03968, EC 4.2.1.33). Catalysed by 3-isopropylmalate/(R)-2-methylmalate dehydratase large subunit: leuC (CLH_0303); 3-isopropylmalate/(R)-2-methylmalate dehydratase small subunit: leuD (CLH_0304). Then: (2R,3S)-3-Isopropylmalate <=> 2-Isopropylmaleate + H2O (R04001, EC 4.2.1.33). Catalysed by 3-isopropylmalate/(R)-2-methylmalate dehydratase large subunit: leuC; 3-isopropylmalate/(R)-2-methylmalate dehydratase small subunit: leuD.
(3) (2R,3S)-3-Isopropylmalate => 4-Methyl-2-oxopentanoate. (2R,3S)-3-Isopropylmalate + NAD+ <=> (2S)-2-Isopropyl-3-oxosuccinate + NADH + H+ (R04426, EC 1.1.1.85). Catalysed by 3-isopropylmalate dehydrogenase: leuB (CLH_0305). Then: 4-Methyl-2-oxopentanoate + CO2 <=> (2S)-2-Isopropyl-3-oxosuccinate (R01652). Non-enzymatic.

Reaction sequence 4 (genes listed for only part of it):
(1) Pyruvate + Thiamin diphosphate => 2-(alpha-Hydroxyethyl)thiamine diphosphate. Pyruvate + Thiamin diphosphate <=> 2-(alpha-Hydroxyethyl)thiamine diphosphate + CO2 (R00014, EC 2.2.1.6). Catalysed by acetolactate synthase I/II/III large subunit: ilvB, CLH_3025; acetolactate synthase I/III small subunit: ilvN.
(2) 2-(alpha-Hydroxyethyl)thiamine diphosphate + Enzyme N6-(lipoyl)lysine => [Dihydrolipoyllysine-residue acetyltransferase] S-acetyldihydrolipoyllysine + Thiamin diphosphate. Reaction R03270. No gene is listed for this step.
(3) [Dihydrolipoyllysine-residue acetyltransferase] S-acetyldihydrolipoyllysine => Acetyl-CoA + Enzyme N6-(dihydrolipoyl)lysine. Reaction R02569. No gene is listed for this step.
Alternative to steps 1-3: Pyruvate => Acetyl-CoA. Pyruvate + CoA + NAD+ <=> Acetyl-CoA + CO2 + NADH + H+ (R00209, EC 1.2.1.104). Catalysed by dihydrolipoyl dehydrogenase: lpdA (CLH_3138). Alternatively: 2 Reduced ferredoxin + Acetyl-CoA + CO2 + 2 H+ <=> 2 Oxidized ferredoxin + Pyruvate + CoA (R01196, EC 1.2.7.1). Catalysed by pyruvate-ferredoxin/flavodoxin oxidoreductase: nifJ (CLH_0756), nifJ (CLH_2077). Alternatively: Pyruvate + CoA + Oxidized flavodoxin <=> Acetyl-CoA + CO2 + Reduced flavodoxin (R10866, EC 1.2.8.1). Catalysed by pyruvate-ferredoxin/flavodoxin oxidoreductase: nifJ.
(4) Enzyme N6-(dihydrolipoyl)lysine => Enzyme N6-(lipoyl)lysine. Enzyme N6-(dihydrolipoyl)lysine + NAD+ <=> Enzyme N6-(lipoyl)lysine + NADH + H+ (R07618, EC 1.8.1.4). Catalysed by dihydrolipoyl dehydrogenase: lpdA.

Reaction sequence 5 (genes listed for only part of it):
(1) Pyruvate => (R)-2-Methylmalate. Reaction R07399. No gene is listed for this step.
(2) (R)-2-Methylmalate => 2-Methylmaleate. (R)-2-Methylmalate <=> 2-Methylmaleate + H2O (R03896, EC 4.2.1.35). Catalysed by 3-isopropylmalate/(R)-2-methylmalate dehydratase large subunit: leuC; 3-isopropylmalate/(R)-2-methylmalate dehydratase small subunit: leuD.
(3) 2-Methylmaleate => D-erythro-3-Methylmalate. 2-Methylmaleate + H2O <=> D-erythro-3-Methylmalate (R03898, EC 4.2.1.35). Catalysed by 3-isopropylmalate/(R)-2-methylmalate dehydratase large subunit: leuC; 3-isopropylmalate/(R)-2-methylmalate dehydratase small subunit: leuD.
(4) D-erythro-3-Methylmalate => 2-Oxobutanoate. 2-Oxobutanoate + CO2 + NADH + H+ <=> D-erythro-3-Methylmalate + NAD+ (R00994, EC 1.1.1.85). Catalysed by 3-isopropylmalate dehydrogenase: leuB.

Further reactions:
Isocitrate => Oxalosuccinate. Isocitrate + NADP+ <=> Oxalosuccinate + NADPH + H+ (R01899, EC 1.1.1.42). Catalysed by isocitrate dehydrogenase: CLH_2401.
Oxalosuccinate => 2-Oxoglutarate. Oxalosuccinate <=> 2-Oxoglutarate + CO2 (R00268, EC 1.1.1.42). Catalysed by isocitrate dehydrogenase: CLH_2401.
Isocitrate => 2-Oxoglutarate. Isocitrate + NADP+ <=> 2-Oxoglutarate + CO2 + NADPH + H+ (R00267, EC 1.1.1.42). Catalysed by isocitrate dehydrogenase: CLH_2401.
L-Aspartate => 4-Phospho-L-aspartate. ATP + L-Aspartate <=> ADP + 4-Phospho-L-aspartate (R00480, EC 2.7.2.4). Catalysed by aspartate kinase: CLH_0981, dapG (CLH_1233).
4-Phospho-L-aspartate => L-Aspartate 4-semialdehyde. L-Aspartate 4-semialdehyde + Orthophosphate + NADP+ <=> 4-Phospho-L-aspartate + NADPH + H+ (R02291, EC 1.2.1.11). Catalysed by aspartate-semialdehyde dehydrogenase: asd (CLH_2255).
Links 2-Oxoglutarate + L-Phenylalanine and L-Glutamate + Phenylpyruvate. L-Phenylalanine + 2-Oxoglutarate <=> Phenylpyruvate + L-Glutamate (R00694, EC 2.6.1.1). Catalysed by aspartate aminotransferase: aspB (CLH_0758); aspartate aminotransferase: CLH_3045.
Links 2-Oxoglutarate + L-Tyrosine and L-Glutamate + 3-(4-Hydroxyphenyl)pyruvate. L-Tyrosine + 2-Oxoglutarate <=> 3-(4-Hydroxyphenyl)pyruvate + L-Glutamate (R00734, EC 2.6.1.1). Catalysed by aspartate aminotransferase: aspB; aspartate aminotransferase: CLH_3045.
2-Oxoglutarate => Succinyl-CoA. 2-Oxoglutarate + CoA + NAD+ <=> Succinyl-CoA + CO2 + NADH + H+ (R08549, EC 1.2.1.105). Catalysed by dihydrolipoyl dehydrogenase: lpdA.
2-Oxoadipate => Glutaryl-CoA. 2-Oxoadipate + CoA + NAD+ <=> Glutaryl-CoA + CO2 + NADH + H+ (R01933, EC 1.2.1.-). Catalysed by dihydrolipoyl dehydrogenase: lpdA.
3-Methyl-2-oxobutanoic acid => 2-Methylpropanoyl-CoA. 3-Methyl-2-oxobutanoic acid + CoA + NAD+ <=> 2-Methylpropanoyl-CoA + CO2 + NADH + H+ (R01210, EC 1.2.1.25). Catalysed by dihydrolipoyl dehydrogenase: lpdA.
2-Oxobutanoate <=> (S)-2-Aminobutanoate. (S)-2-Aminobutanoate + 2-Oxoglutarate <=> 2-Oxobutanoate + L-Glutamate (R10991, EC 2.6.1.42). Catalysed by branched-chain amino acid aminotransferase: CLH_0760, ilvE.
(S)-3-Methyl-2-oxopentanoic acid => (S)-2-Methylbutanoyl-CoA. (S)-3-Methyl-2-oxopentanoic acid + CoA + NAD+ <=> (S)-2-Methylbutanoyl-CoA + CO2 + NADH + H+ (R03171, EC 1.2.1.25). Catalysed by dihydrolipoyl dehydrogenase: lpdA.
Oxaloacetate <=> L-Aspartate. L-Aspartate + 2-Oxoglutarate <=> Oxaloacetate + L-Glutamate (R00355, EC 2.6.1.1). Catalysed by aspartate aminotransferase: aspB; aspartate aminotransferase: CLH_3045.
alpha-Isopropylmalate => (2R,3S)-3-Isopropylmalate. (2R,3S)-3-Isopropylmalate <=> alpha-Isopropylmalate (R10170, EC 4.2.1.33). Catalysed by 3-isopropylmalate/(R)-2-methylmalate dehydratase large subunit: leuC; 3-isopropylmalate/(R)-2-methylmalate dehydratase small subunit: leuD.
(2R,3S)-3-Isopropylmalate => 4-Methyl-2-oxopentanoate. (2R,3S)-3-Isopropylmalate + NAD+ <=> 4-Methyl-2-oxopentanoate + CO2 + NADH + H+ (R10052, EC 1.1.1.85). Catalysed by 3-isopropylmalate dehydrogenase: leuB.
4-Methyl-2-oxopentanoate <=> L-Leucine. L-Leucine + 2-Oxoglutarate <=> 4-Methyl-2-oxopentanoate + L-Glutamate (R01090, EC 2.6.1.42). Catalysed by branched-chain amino acid aminotransferase: CLH_0760, ilvE.
4-Methyl-2-oxopentanoate => 3-Methylbutanoyl-CoA. 4-Methyl-2-oxopentanoate + CoA + NAD+ <=> 3-Methylbutanoyl-CoA + CO2 + NADH + H+ (R01651, EC 1.2.1.25). Catalysed by dihydrolipoyl dehydrogenase: lpdA.
2-(2'-Methylthio)ethylmalic acid <=> 3-(2'-Methylthio)ethylmalic acid (R08620, EC 4.2.1.170). Catalysed by 3-isopropylmalate/(R)-2-methylmalate dehydratase large subunit: leuC.
Links 2-Oxo-5-methylthiopentanoic acid and Homomethionine. 2-Oxo-5-methylthiopentanoic acid + L-Amino acid <=> Homomethionine + 2-Oxo acid (R08622, EC 2.6.1.-). Catalysed by branched-chain amino acid aminotransferase: CLH_0760, ilvE.
2-(3'-Methylthio)propylmalic acid <=> 3-(3'-Methylthio)propylmalic acid (R08624, EC 4.2.1.170). Catalysed by 3-isopropylmalate/(R)-2-methylmalate dehydratase large subunit: leuC.
Links 2-Oxo-6-methylthiohexanoic acid and Dihomomethionine. 2-Oxo-6-methylthiohexanoic acid + L-Amino acid <=> Dihomomethionine + 2-Oxo acid (R08626, EC 2.6.1.-). Catalysed by branched-chain amino acid aminotransferase: CLH_0760, ilvE.
2-(4'-Methylthio)butylmalic acid <=> 3-(4'-Methylthio)butylmalic acid (R08628, EC 4.2.1.170). Catalysed by 3-isopropylmalate/(R)-2-methylmalate dehydratase large subunit: leuC.
2-(5'-Methylthio)pentylmalic acid <=> 3-(5'-Methylthio)pentylmalic acid (R08634, EC 4.2.1.170). Catalysed by 3-isopropylmalate/(R)-2-methylmalate dehydratase large subunit: leuC.
2-(6'-Methylthio)hexylmalic acid <=> 3-(6'-Methylthio)hexylmalic acid (R08641, EC 4.2.1.170). Catalysed by 3-isopropylmalate/(R)-2-methylmalate dehydratase large subunit: leuC.
2-(7'-Methylthio)heptylmalic acid <=> 3-(7'-Methylthio)heptylmalic acid (R08645, EC 4.2.1.170). Catalysed by 3-isopropylmalate/(R)-2-methylmalate dehydratase large subunit: leuC.

Name of this pathway: 2-Oxocarboxylic acid metabolism - Clostridium botulinum E3
KEGG pathway cbt01210
Class: Pathway map

2-Oxocarboxylic acids, also called 2-oxo acids and alpha-keto acids, are the most elementary set of metabolites that includes pyruvate (2-oxopropanoate), 2-oxobutanoate, oxaloacetate (2-oxosuccinate) and 2-oxoglutarate. This diagram illustrates the architecture of chain extension and modification reaction modules for 2-oxocarboxylic acids. The chain extension module RM001 is a tricarboxylic pathway where acetyl-CoA derived carbon is used to extend the chain length by one. The chain modification modules RM002 (including RM032) and RM033, together with a reductive amination step (RC00006 or RC00036), generate basic and branched-chain amino acids, respectively. The modification module RM030 is used in the biosynthesis of glucosinolates, a class of plant secondary metabolites, for conversion to oxime followed by addition of thio-glucose moiety. Furthermore, the chain extension from 2-oxoadipate to 2-oxosuberate is followed by coenzyme B biosynthesis in methonogenic archaea.

Modules complete in this genome:
Valine/isoleucine biosynthesis, pyruvate => valine / 2-oxobutanoate => isoleucine (M00019)
Ornithine biosynthesis, glutamate => ornithine (M00028)
Leucine biosynthesis, 2-oxoisovalerate => 2-oxoisocaproate (M00432)
Pyruvate oxidation, pyruvate => acetyl-CoA (M00307)
